Tryptophan metabolism in Mus musculus
Subsystem of Post-synaptic neuron GSMM (SchroederLabWSU/ecMMU1868-TPS), a genome-scale metabolic model of Mus musculus. It holds 101 reactions and 46 genes.

reaction | equation | compartment | EC | gene rule | PMID
Acetyl CoA C acetyltransferase  mitochondrial | 2 Acetyl Coenzyme A [mitochondrion] + 0.000219595 prot_A0A0G2JER1 [cytoplasm] + 0.00405221 prot_Q8BMS1 [cytoplasm] -> Acetoacetyl Coenzyme A [mitochondrion] + Coenzyme A [mitochondrion] | several | 2.3.1.9 | Hadha and Hadhb | -
3-Hydroxybutanoyl-CoA:NAD+ oxidoreductase, mitochondria | Acetoacetyl Coenzyme A [mitochondrion] + Proton [mitochondrion] + Nicotinamide Adenine Dinucleotide - Reduced [mitochondrion] + 1.87659 prot_A2AFQ2 [cytoplasm] -> (S)-3-Hydroxybutanoyl Coenzyme A [mitochondrion] + Nicotinamide Adenine Dinucleotide [mitochondrion] | several | 1.1.1.35 | Hsd17b10 | -
3-Hydroxybutanoyl-CoA hydro-lyase, mitochondria | (S)-3-Hydroxybutanoyl Coenzyme A [mitochondrion] + 1.36185 prot_A0A0R4J023 [cytoplasm] -> Crotonoyl Coenzyme A [mitochondrion] + Water [mitochondrion] | several | 4.2.1.150, 4.2.1.17, 4.2.1.55 | Auh | -
3-Hydroxybutanoyl-CoA hydro-lyase, mitochondria (reversible) | Crotonoyl Coenzyme A [mitochondrion] + Water [mitochondrion] + 1.36185 prot_A0A0R4J023 [cytoplasm] -> (S)-3-Hydroxybutanoyl Coenzyme A [mitochondrion] | several | 4.2.1.150, 4.2.1.17, 4.2.1.55 | Auh | -
3-Hydroxybutanoyl-CoA hydro-lyase, mitochondria | (S)-3-Hydroxybutanoyl Coenzyme A [mitochondrion] + 0.000219595 prot_A0A0G2JER1 [cytoplasm] + 0.00405221 prot_Q8BMS1 [cytoplasm] -> Crotonoyl Coenzyme A [mitochondrion] + Water [mitochondrion] | several | 4.2.1.150, 4.2.1.17, 4.2.1.55 | Hadha and Hadhb | -
3-Hydroxybutanoyl-CoA hydro-lyase, mitochondria (reversible) | Crotonoyl Coenzyme A [mitochondrion] + Water [mitochondrion] + 0.000219595 prot_A0A0G2JER1 [cytoplasm] + 0.00405221 prot_Q8BMS1 [cytoplasm] -> (S)-3-Hydroxybutanoyl Coenzyme A [mitochondrion] | several | 4.2.1.150, 4.2.1.17, 4.2.1.55 | Hadha and Hadhb | -
3-Hydroxybutanoyl-CoA hydro-lyase, mitochondria | (S)-3-Hydroxybutanoyl Coenzyme A [mitochondrion] + 0.00154275 prot_Q8BH95 [cytoplasm] -> Crotonoyl Coenzyme A [mitochondrion] + Water [mitochondrion] | several | 4.2.1.150, 4.2.1.17, 4.2.1.55 | Echs1 | -
3-Hydroxybutanoyl-CoA hydro-lyase, mitochondria (reversible) | Crotonoyl Coenzyme A [mitochondrion] + Water [mitochondrion] + 0.00154275 prot_Q8BH95 [cytoplasm] -> (S)-3-Hydroxybutanoyl Coenzyme A [mitochondrion] | several | 4.2.1.150, 4.2.1.17, 4.2.1.55 | Echs1 | -
3-Hydroxybutanoyl-CoA:NAD+ oxidoreductase, mitochondria (reversible) | (S)-3-Hydroxybutanoyl Coenzyme A [mitochondrion] + Nicotinamide Adenine Dinucleotide [mitochondrion] + 1.87659 prot_A2AFQ2 [cytoplasm] -> Acetoacetyl Coenzyme A [mitochondrion] + Proton [mitochondrion] + Nicotinamide Adenine Dinucleotide - Reduced [mitochondrion] | several | 1.1.1.35 | Hsd17b10 | -
3-Hydroxybutanoyl-CoA:NAD+ oxidoreductase, mitochondria | Acetoacetyl Coenzyme A [mitochondrion] + Proton [mitochondrion] + Nicotinamide Adenine Dinucleotide - Reduced [mitochondrion] + 0.00526876 prot_Q61425 [cytoplasm] -> (S)-3-Hydroxybutanoyl Coenzyme A [mitochondrion] + Nicotinamide Adenine Dinucleotide [mitochondrion] | several | 1.1.1.35 | Hadh | -
3-Hydroxybutanoyl-CoA:NAD+ oxidoreductase, mitochondria (reversible) | (S)-3-Hydroxybutanoyl Coenzyme A [mitochondrion] + Nicotinamide Adenine Dinucleotide [mitochondrion] + 0.00526876 prot_Q61425 [cytoplasm] -> Acetoacetyl Coenzyme A [mitochondrion] + Proton [mitochondrion] + Nicotinamide Adenine Dinucleotide - Reduced [mitochondrion] | several | 1.1.1.35 | Hadh | -
3-Hydroxybutanoyl-CoA:NAD+ oxidoreductase, mitochondria | Acetoacetyl Coenzyme A [mitochondrion] + Proton [mitochondrion] + Nicotinamide Adenine Dinucleotide - Reduced [mitochondrion] + 0.000219595 prot_A0A0G2JER1 [cytoplasm] + 0.00405221 prot_Q8BMS1 [cytoplasm] -> (S)-3-Hydroxybutanoyl Coenzyme A [mitochondrion] + Nicotinamide Adenine Dinucleotide [mitochondrion] | several | 1.1.1.35 | Hadha and Hadhb | -
3-Hydroxybutanoyl-CoA:NAD+ oxidoreductase, mitochondria (reversible) | (S)-3-Hydroxybutanoyl Coenzyme A [mitochondrion] + Nicotinamide Adenine Dinucleotide [mitochondrion] + 0.000219595 prot_A0A0G2JER1 [cytoplasm] + 0.00405221 prot_Q8BMS1 [cytoplasm] -> Acetoacetyl Coenzyme A [mitochondrion] + Proton [mitochondrion] + Nicotinamide Adenine Dinucleotide - Reduced [mitochondrion] | several | 1.1.1.35 | Hadha and Hadhb | -
Acetyl CoA C acetyltransferase  mitochondrial | 2 Acetyl Coenzyme A [mitochondrion] + 0.0138278 prot_Q3TQP7 [cytoplasm] -> Acetoacetyl Coenzyme A [mitochondrion] + Coenzyme A [mitochondrion] | several | 2.3.1.9 | Acat1 | -
Aldehyde dehydrogenase  indole 3 acetaldehyde  NAD   mitochondrial | Water [mitochondrion] + Indol-3-Ylacetaldehyde [mitochondrion] + Nicotinamide Adenine Dinucleotide [mitochondrion] + 0.236844 prot_Q9CZS1 [cytoplasm] -> 2 Proton [mitochondrion] + Indole-3-Acetate [mitochondrion] + Nicotinamide Adenine Dinucleotide - Reduced [mitochondrion] | several | 1.2.1.3 | Aldh1b1 | -
Aldehyde dehydrogenase  indole 3 acetaldehyde  NAD   mitochondrial | Water [mitochondrion] + Indol-3-Ylacetaldehyde [mitochondrion] + Nicotinamide Adenine Dinucleotide [mitochondrion] + 0.169926 prot_Q6P9Q7 [cytoplasm] -> 2 Proton [mitochondrion] + Indole-3-Acetate [mitochondrion] + Nicotinamide Adenine Dinucleotide - Reduced [mitochondrion] | several | 1.2.1.3 | Aldh4a1 | -
Aldehyde dehydrogenase  indole 3 acetaldehyde  NAD   mitochondrial | Water [mitochondrion] + Indol-3-Ylacetaldehyde [mitochondrion] + Nicotinamide Adenine Dinucleotide [mitochondrion] + 0.170678 prot_A0A0G2JF60 [cytoplasm] -> 2 Proton [mitochondrion] + Indole-3-Acetate [mitochondrion] + Nicotinamide Adenine Dinucleotide - Reduced [mitochondrion] | several | 1.2.1.3 | Aldh2 | -
Glutaryl-CoA dehydrogenase (mitochondria) | Flavin Adenine Dinucleotide Oxidized [mitochondrion] + Glutaryl Coenzyme A [mitochondrion] + Proton [mitochondrion] + 0.962898 prot_A0A0A0MQ68 [cytoplasm] -> Crotonoyl Coenzyme A [mitochondrion] + Carbon Dioxide [mitochondrion] + Flavin Adenine Dinucleotide Reduced [mitochondrion] | several | 1.3.8.6, 1.3.99.7 | Gcdh | -
L-Tryptophan decarboxy-lyase | Proton + 0.486477 prot_O35958 + L-Tryptophan -> Carbon Dioxide + Tryptamine | cytoplasm | 4.1.1.28 | Ddc | -
Tryptamine:oxygen oxidoreductase(deaminating)(flavin-containing) | Water + Oxygen + 0.296567 prot_E9Q3X6 + Tryptamine -> Hydrogen Peroxide + Indol-3-Ylacetaldehyde + Ammonium | cytoplasm | 1.4.3.21, 1.4.3.22, 1.4.3.4, 1.4.3.5, 1.4.3.6, 1.5.3.17 | Maob | -
Aldehyde dehydrogenase (indole-3-acetaldehyde, NAD) | Water + Indol-3-Ylacetaldehyde + Nicotinamide Adenine Dinucleotide + 3.15208 prot_P24549 -> 2 Proton + Indole-3-Acetate + Nicotinamide Adenine Dinucleotide - Reduced | cytoplasm | 1.2.1.3 | Aldh1a1 | -
Aldehyde dehydrogenase (indole-3-acetaldehyde, NAD) | Water + Indol-3-Ylacetaldehyde + Nicotinamide Adenine Dinucleotide + 3.27697 prot_Q62148 -> 2 Proton + Indole-3-Acetate + Nicotinamide Adenine Dinucleotide - Reduced | cytoplasm | 1.2.1.3 | Aldh1a2 | -
Aldehyde dehydrogenase (indole-3-acetaldehyde, NAD) | Water + Indol-3-Ylacetaldehyde + Nicotinamide Adenine Dinucleotide + 0.0135648 prot_E9Q1G1 -> 2 Proton + Indole-3-Acetate + Nicotinamide Adenine Dinucleotide - Reduced | cytoplasm | 1.2.1.3 | Aldh7a1 | -
Aldehyde dehydrogenase (indole-3-acetaldehyde, NAD) | Water + Indol-3-Ylacetaldehyde + Nicotinamide Adenine Dinucleotide + 0.2203 prot_A7VL18 -> 2 Proton + Indole-3-Acetate + Nicotinamide Adenine Dinucleotide - Reduced | cytoplasm | 1.2.1.3 | Aldh9a1 | -
Aldehyde dehydrogenase (indole-3-acetaldehyde, NAD) | Water + Indol-3-Ylacetaldehyde + Nicotinamide Adenine Dinucleotide + 5.12172 prot_B1ATI0 -> 2 Proton + Indole-3-Acetate + Nicotinamide Adenine Dinucleotide - Reduced | cytoplasm | 1.2.1.3 | Aldh3a2 | -
Tryptamine:oxygen oxidoreductase(deaminating)(flavin-containing) | Water + Oxygen + 6.26223 prot_A0A0N4SUP5 + Tryptamine -> Hydrogen Peroxide + Indol-3-Ylacetaldehyde + Ammonium | cytoplasm | 1.4.3.21, 1.4.3.22, 1.4.3.4, 1.4.3.5, 1.4.3.6, 1.5.3.17 | Aoc1 | -
Tryptamine:oxygen oxidoreductase(deaminating)(flavin-containing) | Water + Oxygen + 14.4831 prot_Q3TPD9 + Tryptamine -> Hydrogen Peroxide + Indol-3-Ylacetaldehyde + Ammonium | cytoplasm | 1.4.3.21, 1.4.3.22, 1.4.3.4, 1.4.3.5, 1.4.3.6, 1.5.3.17 | Maoa | -
Tryptamine:oxygen oxidoreductase(deaminating)(flavin-containing) | Water + Oxygen + 2.7442 prot_A2A4I9 + Tryptamine -> Hydrogen Peroxide + Indol-3-Ylacetaldehyde + Ammonium | cytoplasm | 1.4.3.21, 1.4.3.22, 1.4.3.4, 1.4.3.5, 1.4.3.6, 1.5.3.17 | Aoc2 | -
L-Tryptophan,tetrahydrobiopterin:oxygen oxidoreductase (5-hydroxylating) | Oxygen + 2.83538 prot_P17532 + 5,6,7,8-Tetrahydrobiopterin + L-Tryptophan -> 5-Hydroxy-L-Tryptophan + 4A-Hydroxytetrahydrobiopterin | cytoplasm | - | Tph1 | -
5-Hydroxy-L-tryptophan decarboxy-lyase | 5-Hydroxy-L-Tryptophan + Proton + 6.60738 prot_O35958 -> Carbon Dioxide + Serotonin | cytoplasm | 4.1.1.28 | Ddc | -
5-Hydroxytryptamine:oxygen oxidoreductase(deaminating)(flavin-containing) | Water + Oxygen + 19.7649 prot_Q3TPD9 + Serotonin -> (5-Hydroxyindol-3-Yl)Acetaldehyde + Hydrogen Peroxide + Ammonium | cytoplasm | 1.4.3.21, 1.4.3.22, 1.4.3.4 | Maoa | -
5-Hydroxyindoleacetaldehyde:oxygen oxidoreductase | (5-Hydroxyindol-3-Yl)Acetaldehyde + Water + Oxygen + 1.91106 prot_O54754 -> 5-Hydroxyindoleacetate + Hydrogen Peroxide + Proton | cytoplasm | 1.2.3.1 | Aox1 | -
5-Hydroxyindoleacetaldehyde:NAD+ oxidoreductase (reversible) | 5-Hydroxyindoleacetate + 2 Proton + Nicotinamide Adenine Dinucleotide - Reduced + 5.36521 prot_B1ATI0 -> (5-Hydroxyindol-3-Yl)Acetaldehyde + Water + Nicotinamide Adenine Dinucleotide | cytoplasm | 1.2.1.3 | Aldh3a2 | -
5-Hydroxyindoleacetaldehyde:NAD+ oxidoreductase | (5-Hydroxyindol-3-Yl)Acetaldehyde + Water + Nicotinamide Adenine Dinucleotide + 5.12172 prot_B1ATI0 -> 5-Hydroxyindoleacetate + 2 Proton + Nicotinamide Adenine Dinucleotide - Reduced | cytoplasm | 1.2.1.3 | Aldh3a2 | -
5-Hydroxyindoleacetaldehyde:NAD+ oxidoreductase (reversible) | 5-Hydroxyindoleacetate + 2 Proton + Nicotinamide Adenine Dinucleotide - Reduced + 0.123625 prot_A0A0G2JF60 -> (5-Hydroxyindol-3-Yl)Acetaldehyde + Water + Nicotinamide Adenine Dinucleotide | cytoplasm | 1.2.1.3 | Aldh2 | -
5-Hydroxyindoleacetaldehyde:NAD+ oxidoreductase | (5-Hydroxyindol-3-Yl)Acetaldehyde + Water + Nicotinamide Adenine Dinucleotide + 0.168371 prot_A0A0G2JF60 -> 5-Hydroxyindoleacetate + 2 Proton + Nicotinamide Adenine Dinucleotide - Reduced | cytoplasm | 1.2.1.3 | Aldh2 | -
5-Hydroxyindoleacetaldehyde:NAD+ oxidoreductase (reversible) | 5-Hydroxyindoleacetate + 2 Proton + Nicotinamide Adenine Dinucleotide - Reduced + 0.236844 prot_Q9CZS1 -> (5-Hydroxyindol-3-Yl)Acetaldehyde + Water + Nicotinamide Adenine Dinucleotide | cytoplasm | 1.2.1.3 | Aldh1b1 | -
5-Hydroxyindoleacetaldehyde:NAD+ oxidoreductase | (5-Hydroxyindol-3-Yl)Acetaldehyde + Water + Nicotinamide Adenine Dinucleotide + 0.236844 prot_Q9CZS1 -> 5-Hydroxyindoleacetate + 2 Proton + Nicotinamide Adenine Dinucleotide - Reduced | cytoplasm | 1.2.1.3 | Aldh1b1 | -
5-Hydroxyindoleacetaldehyde:NAD+ oxidoreductase (reversible) | 5-Hydroxyindoleacetate + 2 Proton + Nicotinamide Adenine Dinucleotide - Reduced + 0.2203 prot_A7VL18 -> (5-Hydroxyindol-3-Yl)Acetaldehyde + Water + Nicotinamide Adenine Dinucleotide | cytoplasm | 1.2.1.3 | Aldh9a1 | -
5-Hydroxyindoleacetaldehyde:NAD+ oxidoreductase | (5-Hydroxyindol-3-Yl)Acetaldehyde + Water + Nicotinamide Adenine Dinucleotide + 0.2203 prot_A7VL18 -> 5-Hydroxyindoleacetate + 2 Proton + Nicotinamide Adenine Dinucleotide - Reduced | cytoplasm | 1.2.1.3 | Aldh9a1 | -
5-Hydroxyindoleacetaldehyde:NAD+ oxidoreductase (reversible) | 5-Hydroxyindoleacetate + 2 Proton + Nicotinamide Adenine Dinucleotide - Reduced + 0.0135648 prot_E9Q1G1 -> (5-Hydroxyindol-3-Yl)Acetaldehyde + Water + Nicotinamide Adenine Dinucleotide | cytoplasm | 1.2.1.3 | Aldh7a1 | -
5-Hydroxyindoleacetaldehyde:NAD+ oxidoreductase | (5-Hydroxyindol-3-Yl)Acetaldehyde + Water + Nicotinamide Adenine Dinucleotide + 0.0135648 prot_E9Q1G1 -> 5-Hydroxyindoleacetate + 2 Proton + Nicotinamide Adenine Dinucleotide - Reduced | cytoplasm | 1.2.1.3 | Aldh7a1 | -
Alcohol Dehydrogenase (reversible) | (5-Hydroxyindol-3-Yl)Acetaldehyde + Proton + Nicotinamide Adenine Dinucleotide Phosphate - Reduced + 0.910841 prot_standard -> 5-Hydroxytryptophol + Nicotinamide Adenine Dinucleotide Phosphate | cytoplasm | - | - | -
Alcohol Dehydrogenase | 5-Hydroxytryptophol + Nicotinamide Adenine Dinucleotide Phosphate + 0.910841 prot_standard -> (5-Hydroxyindol-3-Yl)Acetaldehyde + Proton + Nicotinamide Adenine Dinucleotide Phosphate - Reduced | cytoplasm | - | - | -
Catechol O-Methyltransferase | 5-Hydroxytryptophol + S-Adenosyl-L-Methionine + 0.910841 prot_standard -> 5-Methoxytryptophol + S-Adenosyl-L-Homocysteine + Proton | cytoplasm | - | - | -
5-Hydroxytryptamine:oxygen oxidoreductase(deaminating)(flavin-containing) | Water + Oxygen + 0.349241 prot_E9Q3X6 + Serotonin -> (5-Hydroxyindol-3-Yl)Acetaldehyde + Hydrogen Peroxide + Ammonium | cytoplasm | 1.4.3.21, 1.4.3.22, 1.4.3.4 | Maob | -
Acetyl-CoA:aralkylamine N-acetyltransferase | Acetyl Coenzyme A + 80.7284 prot_F2Z3V1 + Serotonin -> N-Acetylserotonin + Coenzyme A + Proton | cytoplasm | 2.3.1.87 | Aanat | -
S-Adenosyl-L-homocysteine:N-acetylserotonin O-methyltransferase | N-Acetylserotonin + S-Adenosyl-L-Methionine + 2.42538 prot_A0A0R4J285 -> S-Adenosyl-L-Homocysteine + Proton + Melatonin | cytoplasm | 2.1.1.4 | Asmt | -
Melatonin:oxygen 2,3-dioxygenase (indole-decyclizing) | Melatonin + Oxygen + 4925.42 prot_D3YXV1 -> Formyl-N-Acetyl-5-Methoxykynurenamine | cytoplasm | 1.13.11.52 | Ido1 | -
Melatonin:NADP oxidoreductase | Proton + Melatonin + Nicotinamide Adenine Dinucleotide Phosphate - Reduced + Oxygen + 0.126443 prot_Q64458 -> 6-Hydroxymelatonin + Water + Nicotinamide Adenine Dinucleotide Phosphate | cytoplasm | - | Cyp2c29 | -
RE2426 (reversible) | 6-Hydroxymelatonin + Water + Nicotinamide Adenine Dinucleotide Phosphate + 0.134418 prot_Q05A20 -> Proton + Melatonin + Nicotinamide Adenine Dinucleotide Phosphate - Reduced + Oxygen | cytoplasm | 1.14.14.1 | Cyp1a1 | -
Melatonin:NADP oxidoreductase | Proton + Melatonin + Nicotinamide Adenine Dinucleotide Phosphate - Reduced + Oxygen + 0.134418 prot_Q05A20 -> 6-Hydroxymelatonin + Water + Nicotinamide Adenine Dinucleotide Phosphate | cytoplasm | - | Cyp1a1 | -
Melatonin:NADP oxidoreductase | Proton + Melatonin + Nicotinamide Adenine Dinucleotide Phosphate - Reduced + Oxygen + 46.7656 prot_Q8BRY0 -> 6-Hydroxymelatonin + Water + Nicotinamide Adenine Dinucleotide Phosphate | cytoplasm | - | Cyp1b1 | -
Melatonin:NADP oxidoreductase | Proton + Melatonin + Nicotinamide Adenine Dinucleotide Phosphate - Reduced + Oxygen + 0.132044 prot_B6VGH4 -> 6-Hydroxymelatonin + Water + Nicotinamide Adenine Dinucleotide Phosphate | cytoplasm | - | Cyp1a2 | -
RE2426 | Proton + Melatonin + Nicotinamide Adenine Dinucleotide Phosphate - Reduced + Oxygen + 0.134418 prot_Q05A20 -> 6-Hydroxymelatonin + Water + Nicotinamide Adenine Dinucleotide Phosphate | cytoplasm | 1.14.14.1 | Cyp1a1 | -
RE2439 | 4 Proton + 3 Melatonin + 4 Superoxide + 0.910841 prot_standard -> 3 Formyl-N-Acetyl-5-Methoxykynurenamine + 2 Water | cytoplasm | - | - | -
L-Tryptophan,tetrahydrobiopterin:oxygen oxidoreductase (5-hydroxylating) | Oxygen + 3.08477 prot_Q8CGV2 + 5,6,7,8-Tetrahydrobiopterin + L-Tryptophan -> 5-Hydroxy-L-Tryptophan + 4A-Hydroxytetrahydrobiopterin | cytoplasm | - | Tph2 | -
L Tryptophanoxygen 2 3 oxidoreductase  decyclizing | Oxygen + 0.75797 prot_C5NSA7 + L-Tryptophan -> N-Formyl-L-Kynurenine | cytoplasm | 1.13.11.11, 1.13.11.52 | Tdo2 | -
N Formyl L kynurenine amidohydrolase | N-Formyl-L-Kynurenine + Water + 4.41063 prot_B1AQL0 -> L-Kynurenine + Formate + Proton | cytoplasm | 3.5.1.9 | Afmid | -
Kynureninase | L-Kynurenine + Water + 54.6677 prot_Q8R0F7 -> L-Alanine + Anthranilate + Proton | cytoplasm | 3.7.1.3 | Kynu | -
N-Formylanthranilate amidohydrolase Tryptophan metabolism EC:3.5.1.9 (reversible) | Anthranilate + Formate + Proton + 4.72119 prot_B1AQL0 -> Water + N-Formylanthranilate | cytoplasm | - | Afmid | -
N-Formylanthranilate amidohydrolase Tryptophan metabolism EC:3.5.1.9 | Water + N-Formylanthranilate + 10.0512 prot_B1AQL0 -> Anthranilate + Formate + Proton | cytoplasm | - | Afmid | -
Kynurenine 3 monooxygenase | L-Kynurenine + Proton + Nicotinamide Adenine Dinucleotide Phosphate - Reduced + Oxygen + 0.101505 prot_Q3V0K6 -> Water + 3-Hydroxy-L-Kynurenine + Nicotinamide Adenine Dinucleotide Phosphate | cytoplasm | 1.14.13.9 | Kmo | -
3-Hydroxy-L-kynurenine:2-oxoglutarate aminotransferase | 2-Oxoglutarate + 3-Hydroxy-L-Kynurenine + 25.3585 prot_Q3UNS8 -> 4-(2-Amino-3-Hydroxyphenyl)-2,4-Dioxobutanoate + L-Glutamate | cytoplasm | 2.6.1.7 | Aadat | -
Spontaneous reaction | 4-(2-Amino-3-Hydroxyphenyl)-2,4-Dioxobutanoate + 0.910841 prot_standard -> Xanthurenic Acid + Water | cytoplasm | - | - | -
Kynurenine-Oxoglutarate Transaminase (reversible) | Xanthurenic Acid + L-Glutamate + Water + 3.03322 prot_A2AQY9 -> 2-Oxoglutarate + 3-Hydroxy-L-Kynurenine | cytoplasm | - | Kyat1 | -
2-oxoadipate shuttle (cytosol/mitochondria) (reversible) | 2-Oxoadipate [mitochondrion] + 2-Oxoglutarate [cytoplasm] + 17.2077 prot_B6CI26 [cytoplasm] -> 2-Oxoadipate [cytoplasm] + 2-Oxoglutarate [mitochondrion] | several | - | Slc25a21 | -
2-oxoadipate shuttle (cytosol/mitochondria) | 2-Oxoadipate [cytoplasm] + 2-Oxoglutarate [mitochondrion] + 17.2077 prot_B6CI26 [cytoplasm] -> 2-Oxoadipate [mitochondrion] + 2-Oxoglutarate [cytoplasm] | several | - | Slc25a21 | -
3-Hydroxy-L-kynurenine:2-oxoglutarate aminotransferase | 2-Oxoglutarate + 3-Hydroxy-L-Kynurenine + 4.5271 prot_A2AQY9 -> 4-(2-Amino-3-Hydroxyphenyl)-2,4-Dioxobutanoate + L-Glutamate | cytoplasm | 2.6.1.7 | Kyat1 | -
Kynurenine-Oxoglutarate Transaminase (reversible) | L-Glutamate + Water + Kynurenic Acid + 3.03322 prot_A2AQY9 -> L-Kynurenine + 2-Oxoglutarate | cytoplasm | - | Kyat1 | -
L-Kynurenine:2-oxoglutarate aminotransferase | L-Kynurenine + 2-Oxoglutarate + 5.84348 prot_Q3UNS8 -> 4-(2-Aminophenyl)-2,4-Dioxobutanoate + L-Glutamate | cytoplasm | 2.6.1.7 | Aadat | -
4-(2-Aminophenyl)-2,4-dioxobutanoate dehydratase | 4-(2-Aminophenyl)-2,4-Dioxobutanoate + 0.910841 prot_standard -> Water + Kynurenic Acid | cytoplasm | - | - | -
L-Kynurenine:2-oxoglutarate aminotransferase | L-Kynurenine + 2-Oxoglutarate + 2.9019 prot_A2AQY9 -> 4-(2-Aminophenyl)-2,4-Dioxobutanoate + L-Glutamate | cytoplasm | 2.6.1.7 | Kyat1 | -
Kynurenine-Oxoglutarate Transaminase | L-Kynurenine + 2-Oxoglutarate + 2.9019 prot_A2AQY9 -> L-Glutamate + Water + Kynurenic Acid | cytoplasm | - | Kyat1 | -
Kynurenine-Oxoglutarate Transaminase | 2-Oxoglutarate + 3-Hydroxy-L-Kynurenine + 4.5271 prot_A2AQY9 -> Xanthurenic Acid + L-Glutamate + Water | cytoplasm | - | Kyat1 | -
Spontaneous reaction (reversible) | Xanthurenic Acid + Water + 0.910841 prot_standard -> 4-(2-Amino-3-Hydroxyphenyl)-2,4-Dioxobutanoate | cytoplasm | - | - | -
3 Hydroxy L kynurenine hydrolase | Water + 3-Hydroxy-L-Kynurenine + 47.5449 prot_Q8R0F7 -> 3-Hydroxyanthranilate + L-Alanine | cytoplasm | 3.7.1.3 | Kynu | -
3 hydroxyanthranilate 3 4 dioxygenase | 3-Hydroxyanthranilate + Oxygen + 132.934 prot_A0A3Q4EBW1 -> Cis,Cis-2-Amino-3-(3-Oxoprop-1-Enyl)But-2-Enedioate + Proton | cytoplasm | 1.13.11.6 | Haao | -
Picolinic acid decarboxylase | Cis,Cis-2-Amino-3-(3-Oxoprop-1-Enyl)But-2-Enedioate + Proton + 2.95444 prot_Q3TNK0 -> 2-Aminomuconate 6-Semialdehyde + Carbon Dioxide | cytoplasm | 4.1.1.45 | Acmsd | -
Aminomuconate-semialdehyde dehydrogenase | 2-Aminomuconate 6-Semialdehyde + Water + Nicotinamide Adenine Dinucleotide + 0.910841 prot_standard -> 2-Aminomuconate + 2 Proton + Nicotinamide Adenine Dinucleotide - Reduced | cytoplasm | 1.2.1.32 | - | -
Aminomuconate-semialdehyde dehydrogenase (reversible) | 2-Aminomuconate + 2 Proton + Nicotinamide Adenine Dinucleotide - Reduced + 0.910841 prot_standard -> 2-Aminomuconate 6-Semialdehyde + Water + Nicotinamide Adenine Dinucleotide | cytoplasm | 1.2.1.32 | - | -
RE0549 | 2-Aminomuconate 6-Semialdehyde + 0.910841 prot_standard -> Picolinic Acid + Water + Proton | cytoplasm | - | - | -
RE0549 (reversible) | Picolinic Acid + Water + Proton + 0.910841 prot_standard -> 2-Aminomuconate 6-Semialdehyde | cytoplasm | - | - | -
2-aminomuconate reductase | 2-Aminomuconate + Water + Proton + Nicotinamide Adenine Dinucleotide Phosphate - Reduced + 0.910841 prot_standard -> 2-Oxoadipate + Nicotinamide Adenine Dinucleotide Phosphate + Ammonium | cytoplasm | 1.5.1.- | - | -
Quinolinate Synthase  Eukaryotic | Cis,Cis-2-Amino-3-(3-Oxoprop-1-Enyl)But-2-Enedioate + 0.910841 prot_standard -> Water + Proton + Quinolinic Acid | cytoplasm | - | - | -
L-Formylkynurenine hydrolase | N-Formyl-L-Kynurenine + Water + 37.3404 prot_Q8R0F7 -> L-Alanine + Proton + N-Formylanthranilate | cytoplasm | 3.7.1.3 | Kynu | -
L Tryptophanoxygen 2 3 oxidoreductase  decyclizing | Oxygen + 1.19122 prot_B1AC39 + L-Tryptophan -> N-Formyl-L-Kynurenine | cytoplasm | 1.13.11.11, 1.13.11.52 | Ido2 | -
L Tryptophanoxygen 2 3 oxidoreductase  decyclizing | Oxygen + 0.820903 prot_D3YXV1 + L-Tryptophan -> N-Formyl-L-Kynurenine | cytoplasm | 1.13.11.11, 1.13.11.52 | Ido1 | -
Glutaryl Coenzyme A: (Acceptor) 2, 3-Oxidoreductase (Decarboxylating) | Glutaryl Coenzyme A [mitochondrion] + Proton [mitochondrion] + 0.962898 prot_A0A0A0MQ68 [cytoplasm] + Ubiquinone-10 [mitochondrion] -> Crotonoyl Coenzyme A [mitochondrion] + Carbon Dioxide [mitochondrion] + Ubiquinol-10 [mitochondrion] | several | - | Gcdh | -
Acetyl-CoA C-acetyltransferase | 2 Acetyl Coenzyme A + 2.36963 prot_Q8R4V3 -> Acetoacetyl Coenzyme A + Coenzyme A | cytoplasm | 2.3.1.9 | Acat3 | -
Acetyl-CoA C-acetyltransferase (reversible) | Acetoacetyl Coenzyme A + Coenzyme A + 1.95852 prot_Q8R4V3 -> 2 Acetyl Coenzyme A | cytoplasm | 2.3.1.9 | Acat3 | -
Acetyl-CoA C-acetyltransferase | 2 Acetyl Coenzyme A + 0.0127463 prot_Q8CAY6 -> Acetoacetyl Coenzyme A + Coenzyme A | cytoplasm | 2.3.1.9 | Acat2 | -
Acetyl-CoA C-acetyltransferase (reversible) | Acetoacetyl Coenzyme A + Coenzyme A + 0.0127463 prot_Q8CAY6 -> 2 Acetyl Coenzyme A | cytoplasm | 2.3.1.9 | Acat2 | -
(S)-3-Hydroxybutanoyl-CoA hydro-lyase | (S)-3-Hydroxybutanoyl Coenzyme A [peroxisome] + 0.00205169 prot_O35459 [cytoplasm] -> Crotonoyl Coenzyme A [peroxisome] + Water [peroxisome] | several | 4.2.1.150, 4.2.1.17, 4.2.1.55 | Ech1 | -
(S)-3-Hydroxybutanoyl-CoA hydro-lyase (reversible) | Crotonoyl Coenzyme A [peroxisome] + Water [peroxisome] + 0.00205169 prot_O35459 [cytoplasm] -> (S)-3-Hydroxybutanoyl Coenzyme A [peroxisome] | several | 4.2.1.150, 4.2.1.17, 4.2.1.55 | Ech1 | -
(S)-3-Hydroxybutanoyl-CoA hydro-lyase | (S)-3-Hydroxybutanoyl Coenzyme A [peroxisome] + 0.00182067 prot_Q9R0Z4 [cytoplasm] -> Crotonoyl Coenzyme A [peroxisome] + Water [peroxisome] | several | 4.2.1.150, 4.2.1.17, 4.2.1.55 | Ehhadh | -
(S)-3-Hydroxybutanoyl-CoA hydro-lyase (reversible) | Crotonoyl Coenzyme A [peroxisome] + Water [peroxisome] + 0.00182067 prot_Q9R0Z4 [cytoplasm] -> (S)-3-Hydroxybutanoyl Coenzyme A [peroxisome] | several | 4.2.1.150, 4.2.1.17, 4.2.1.55 | Ehhadh | -
(S)-3-Hydroxybutanoyl-CoA:NAD oxidoreductase (reversible) | (S)-3-Hydroxybutanoyl Coenzyme A [peroxisome] + Nicotinamide Adenine Dinucleotide [peroxisome] + 0.137958 prot_Q9R0Z4 [cytoplasm] -> Acetoacetyl Coenzyme A [peroxisome] + Proton [peroxisome] + Nicotinamide Adenine Dinucleotide - Reduced [peroxisome] | several | 1.1.1.35 | Ehhadh | -
(S)-3-Hydroxybutanoyl-CoA:NAD oxidoreductase | Acetoacetyl Coenzyme A [peroxisome] + Proton [peroxisome] + Nicotinamide Adenine Dinucleotide - Reduced [peroxisome] + 0.0519294 prot_Q9R0Z4 [cytoplasm] -> (S)-3-Hydroxybutanoyl Coenzyme A [peroxisome] + Nicotinamide Adenine Dinucleotide [peroxisome] | several | 1.1.1.35 | Ehhadh | -
(S)-3-Hydroxybutanoyl-CoA:NAD oxidoreductase (reversible) | (S)-3-Hydroxybutanoyl Coenzyme A [peroxisome] + Nicotinamide Adenine Dinucleotide [peroxisome] + 0.112645 prot_P51660 [cytoplasm] -> Acetoacetyl Coenzyme A [peroxisome] + Proton [peroxisome] + Nicotinamide Adenine Dinucleotide - Reduced [peroxisome] | several | 1.1.1.35 | Hsd17b4 | -
(S)-3-Hydroxybutanoyl-CoA:NAD oxidoreductase | Acetoacetyl Coenzyme A [peroxisome] + Proton [peroxisome] + Nicotinamide Adenine Dinucleotide - Reduced [peroxisome] + 0.112645 prot_P51660 [cytoplasm] -> (S)-3-Hydroxybutanoyl Coenzyme A [peroxisome] + Nicotinamide Adenine Dinucleotide [peroxisome] | several | 1.1.1.35 | Hsd17b4 | -

Genes: Slc25a21, Haao, Aadat, Kyat1, Ddc, Aox1, Aldh3a2, Aldh2, Aldh1b1, Aldh9a1, Aldh7a1, Maoa, Maob, Hadha, Hadhb, Acat1, Acat3, Acat2, Asmt, Aldh1a1, Aldh1a2, Aldh4a1, Auh, Echs1, Ech1, Ehhadh, Afmid, Gcdh, Hsd17b10, Hadh, Hsd17b4, Kynu, Kmo, Ido1, Cyp2c29, Cyp1a1, Cyp1b1, Cyp1a2, Acmsd, Aanat, Tph1, Tph2, Tdo2, Ido2, Aoc1, Aoc2